One subsystem of SRR9206083.asm1 (Gibbons-Lab/2021_microbiome_course_data), a genome-scale metabolic model of an organism or community that the file does not name: 9 reactions and 15 genes.
The model file names no subsystems; reactions are grouped by the subsystem or pathway that their identifiers have in BiGG, VMH, KEGG or MetaCyc, so a group may be only a fragment of its pathway.

1. Alanine racemase, EC 5.1.1.1
   L-Alanine <-> D-Alanine  (cytosol)
   Genes: k141_104_47 or k141_117_26

2. L-alanine transaminase, EC 2.6.1.2
   2-Oxoglutarate + L-Alanine <-> L-Glutamate + Pyruvate  (cytosol)
   Genes: k141_122_39 or k141_124_32 or k141_73_33

3. Aspartate transaminase, EC 2.6.1.1
   2-Oxoglutarate + L-Aspartate <-> L-Glutamate + Oxaloacetate  (cytosol)
   Genes: k141_122_39 or k141_124_32 or k141_18_6 or k141_44_73 or k141_73_33 or k141_77_11

4. L-asparaginase, EC 3.5.1.1, 3.5.1.38, 3.5.5.4
   L-Asparagine + H2O -> L-Aspartate + Ammonium  (periplasm)
   Genes: k141_55_6 or k141_85_41

5. L-asparaginase, EC 3.5.1.1, 3.5.1.38, 3.5.5.4
   L-Asparagine + H2O -> L-Aspartate + Ammonium  (cytosol)
   Genes: k141_112_36 or k141_55_6 or k141_85_41

6. Asparagine synthase (glutamine-hydrolysing), EC 6.3.5.4
   L-Aspartate + ATP + L-Glutamine + H2O -> AMP + L-Asparagine + L-Glutamate + H+ + Diphosphate  (cytosol)
   Genes: k141_112_36 or k141_62_16

7. Asparagine synthetase, EC 6.3.1.1, 6.3.5.4
   L-Aspartate + ATP + Ammonium -> AMP + L-Asparagine + H+ + Diphosphate  (cytosol)
   Genes: k141_54_294 or k141_55_6 or k141_62_16

8. L-aspartate oxidase, EC 1.4.3.16, 1.4.3.2
   L-Aspartate + H2O + O2 -> Hydrogen peroxide + Ammonium + Oxaloacetate  (cytosol)
   Genes: k141_120_69

9. L-aspartase, EC 4.3.1.1
   L-Aspartate -> Fumarate + Ammonium  (cytosol)
   Genes: k141_55_8

Genes: k141_104_47, k141_117_26, k141_122_39, k141_124_32, k141_73_33, k141_112_36, k141_55_6, k141_85_41, k141_62_16, k141_54_294, k141_120_69, k141_55_8, k141_18_6, k141_44_73, k141_77_11

Subsystem: Alanine and Aspartate Metabolism